Path2Models BMID000000142561: Ubiquinone and other terpenoid-quinone biosynthesis
Organism: Chlamydia psittaci Mat116
8 reactions and 3 genes.
The model assigns no subsystems; reactions are grouped by the KEGG pathway of their KEGG reaction, so a group may be only a fragment of its pathway. Arrows are two-way because the pipeline did not curate directions.

- H(+) + 4-Hydroxy-3-polyprenylbenzoate ⇌ CO(2) + 2-Polyprenylphenol in the intracellular. 4-hydroxy-3-polyprenylbenzoate carboxy-lyase (EC 4.1.1.-), encoded by AO9_02710.
- H(+) + 4-hydroxy-3-octaprenylbenzoate ⇌ CO(2) + 2-octaprenylphenol in the intracellular. 3-octaprenyl-4-hydroxybenzoate carboxy-lyase (EC 4.1.1.-), encoded by AO9_02710.
- H(+) + Phylloquinone + S-adenosyl-L-homocysteine ⇌ S-adenosyl-L-methionine + demethylphylloquinone in the intracellular. R06859 (EC 2.1.1.163), encoded by AO9_01225.
- H(+) + S-adenosyl-L-homocysteine + Menaquinone ⇌ S-adenosyl-L-methionine + 2-Demethylmenaquinone in the intracellular. S-adenosyl-L-methione:demethylmenaquinone methyltransferase (EC 2.1.1.163), encoded by AO9_01225.
- S-adenosyl-L-homocysteine + 2-Polyprenyl-3-methyl-6-methoxy-1,4-benzoquinone ⇌ S-adenosyl-L-methionine + 2-Polyprenyl-6-methoxy-1,4-benzoquinone in the intracellular. R08774 (EC 2.1.1.201), encoded by AO9_01225.
- H(+) + S-adenosyl-L-homocysteine + 2-Octaprenyl-3-methyl-6-methoxy-1,4-benzoquinone ⇌ S-adenosyl-L-methionine + 6-methoxy-2-octaprenyl-1,4-benzoquinone in the intracellular. methyltransferase (EC 2.1.1.163, 2.1.1.201), encoded by AO9_01225.
- H(+) + diphosphate(3-) + 4-Hydroxy-3-polyprenylbenzoate ⇌ 4-hydroxybenzoate + all-trans-Polyprenyl diphosphate in the intracellular. Polyisopentenylpyrolinate:4-hydroxybenzoate nonaprenyltransferase (EC 2.5.1.-, 2.5.1.39), encoded by AO9_02705.
- 4-hydroxybenzoate + all-trans-Octaprenyl diphosphate ⇌ diphosphate(3-) + 4-hydroxy-3-octaprenylbenzoate in the intracellular. all-trans-octaprenyl-diphosphate:4-hydroxybenzoate 3-octaprenyltransferase (EC 2.5.1.-, 2.5.1.39), encoded by AO9_02705.